AGORA2 Escherichia coli P0304777 3: Bile acid metabolism
Organism: Escherichia coli P0304777 3
3 reactions.

1. 7-alpha-hydroxysteroid dehydrogenase (7AHSDH)
   Cholate + NAD+ ⇌ 3alpha,12alpha-Dihydroxy-7-oxo-5beta-cholanate + H+ + NADH  (cytosol)

2. 7-alpha hydroxysteroid dehydrogenase, NAD+ dependent, cholate specific, periplasmatic (7AHSDHepp)
   Cholate [periplasm] + NAD+ [cytosol] ⇌ 3alpha,12alpha-Dihydroxy-7-oxo-5beta-cholanate [periplasm] + H+ [cytosol] + NADH [cytosol]

3. 7-alpha hydroxysteroid dehydrogenase, NAD+ dependent, chenodeoxycholate specific, periplasmatic (CDCA7aHSDHepp)
   chenodeoxycholate [periplasm] + NAD+ [cytosol] ⇌ 7-Dehydrochenodeoxycholate [periplasm] + H+ [cytosol] + NADH [cytosol]